AGORA2 Enterococcus faecium E1634, a genome-scale metabolic model of Enterococcus faecium E1634: subsystems with one or two reactions

- 2-Hydroxymuconate <-> 4-Oxalocrotonate in the cytosol. 4-oxalocrotonate tautomerase (EC 5.3.2.6), encoded by OIW_RS17780.
- 2-Carboxy-2,5-dihydro-5-oxofuran-2-acetate + proton -> 5-Oxo-4,5-dihydrofuran-2-acetate + Carbon dioxide in the cytosol. 4-carboxymuconolactone decarboxylase (EC 4.1.1.44), encoded by OIW_RS06520.
Subsystem: Benzoate degradation

- (S)-2-Acetolactate + proton -> (R)-Acetoin + Carbon dioxide in the cytosol. acetolactate decarboxylase (EC 4.1.1.5), encoded by OIW_RS06390.
- (R)-Acetoin + Coenzyme A + Nicotinamide adenine dinucleotide <-> Acetaldehyde + Acetyl-CoA + proton + Nicotinamide adenine dinucleotide - reduced in the cytosol. acetoin dehydrogenase complex (EC 2.3.1.190), no gene assigned.
Subsystem: Butanoate metabolism

- acyl carrier protein + Acetyl-CoA <-> Acetyl-ACP + Coenzyme A in the cytosol. Acetyl Coenzyme A Acp Transacylase (EC 2.3.1.38), encoded by OIW_RS17690 and OIW_RS17670.
- acyl carrier protein + Malonyl-CoA <-> Coenzyme A + Malonyl-[acyl-carrier protein] in the cytosol. Malonyl Coenzyme A-Acp Transacylase (EC 2.3.1.85), encoded by OIW_RS17680.
Subsystem: Fatty acid oxidation

- (2-Aminoethyl)phosphonate + Pyruvate -> L-alanine + Phosphonoacetaldehyde in the cytosol. 2 aminoethylphosphonate pyruvate transaminase (EC 2.6.1.37), encoded by OIW_RS06700.
Subsystem: Phosphonate and phosphinate metabolism

- L-ascorbate-6-phosphate + Water -> 3-keto-L-gulonate-6-phosphate + proton in the cytosol. L-ascorbate 6-phosphate lactonase (EC 3.1.1.-), encoded by OIW_RS09675.
Subsystem: Ascorbate and aldarate metabolism

- Holocarboxylase (biotin covalent bound to Lys residue of apoC) + ATP + Bicarbonate -> ADP + Carboxybiotin-carboxyl-carrier protein + proton + hydrogenphosphate in the cytosol. biotin-carboxyl-carrier-protein:carbon-dioxide ligase (ADP-forming), encoded by unknown gene and OIW_RS12010 and OIW_RS17705 and OIW_RS17695.
Subsystem: Biotin metabolism

- Coproporphyrinogen III + 2 proton + O2 -> 2 Carbon dioxide + 2 Water + Protoporphyrinogen IX in the cytosol. Coproporphyrinogen Oxidase (O2 Required) (EC 1.3.3.3), encoded by OIW_RS06860.
Subsystem: Heme synthesis

- dTTP + D-Glucose 1-phosphate + proton -> dTDP-glucose(2-) + Diphosphate in the cytosol. Glucose-1-Phosphate Thymidylyltransferase (EC 2.7.7.24), encoded by OIW_RS17375.
- dTDP-glucose(2-) -> dTDP-4-dehydro-6-deoxy-alpha-D-glucose(2-) + Water in the cytosol. DTDPglucose 4, 6-Dehydratase (EC 4.2.1.46), encoded by OIW_RS17445 or OIW_RS17385.
Subsystem: Nucleotide sugar metabolism

- L-Glutamate 5-semialdehyde -> 1-Pyrroline-5-carboxylate + Water + proton in the cytosol. L-Glutamate 5-Semialdehyde Dehydratase (Spontaneous), no gene assigned.
- Carbamoyl phosphate + Ornithine <-> L-citrulline + proton + hydrogenphosphate in the cytosol. ornithine carbamoyltransferase (EC 2.1.3.3), encoded by 1138910.3.151_21.peg.
Subsystem: Urea cycle

- Water + Lactulose -> D-Fructose + D-Galactose in the cytosol. B-galactosidase (Lactulose), encoded by 1138910.3.247_13.peg or 1138910.3.248_14.peg.
Subsystem: Heparan sulfate degradation

- ATP + L-glutamate + tRNA (Glu) -> AMP + L-Glutamyl-tRNA(Glu) + Diphosphate in the cytosol. Glutamyl-tRNA synthetase (EC 6.1.1.17), encoded by OIW_RS12355.
Subsystem: tRNA Charging

- Carbon dioxide + Water <-> proton + Bicarbonate in the cytosol. Carboxylic Acid Dissociation (EC 4.2.1.1), no gene assigned.
Subsystem: Miscellaneous

- Water + L-Histidinol phosphate -> L-Histidinol + hydrogenphosphate in the cytosol. histidinol-phosphatase (EC 3.1.3.15), encoded by 1138910.3.2481_11.peg.
Subsystem: Histidine metabolism

- Water + selenomethionine <-> 2-Oxobutanoate + Methaneselenol + Ammonium in the cytosol. Cystathionine Gamma-Lyase (EC 4.4.1.1), encoded by 1138910.3.1877.peg.
Subsystem: Selenoamino acid metabolism

- Water + Isochorismate -> 2,3-Dihydro-2,3-dihydroxybenzoate + Pyruvate in the cytosol. isochorismatase (EC 3.3.2.1), encoded by OIW_RS14675 or OIW_RS07535.
Subsystem: Biosynthesis of siderophore group nonribosomal peptides

- Water + Diphosphate -> proton + 2 hydrogenphosphate in the cytosol. Inorganic Diphosphatase (EC 3.6.1.1), encoded by OIW_RS09190.
Subsystem: Oxidative phosphorylation

- ATP + Lipoate <-> lipoyl-AMP(1-) + Diphosphate in the cytosol. RE1944 (EC 2.3.1.65), encoded by OIW_RS17020.
Subsystem: Lipoate metabolism

- 2 proton + 2 superoxide -> Hydrogen peroxide + O2 in the cytosol. Superoxide Dismutase (EC 1.15.1.1), encoded by OIW_RS17540.
- Hydrogen peroxide + Reduced thioredoxin -> 2 Water + Oxidized thioredoxin in the cytosol. hydrogen peroxide reductase (thioredoxin) (EC 1.11.1.7), encoded by OIW_RS13630.
Subsystem: ROS detoxification

- dTDP-4-dehydro-6-deoxy-L-mannose(2-) + proton + Nicotinamide adenine dinucleotide phosphate - reduced <-> dTDP-L-rhamnose + Nicotinamide adenine dinucleotide phosphate in the cytosol. dTDP-4-dehydrorhamnose reductase, reversible (EC 1.1.1.133), encoded by OIW_RS17390.
Subsystem: Lipopolysaccharide biosynthesis

- Water + Peptide-L-methionine + Oxidized thioredoxin <-> Peptide-L-methionine (R)-S-oxide + Reduced thioredoxin in the cytosol. Peptide-methionine thioredoxin-disulfide S-oxidoreductase, encoded by OIW_RS11130.
Subsystem: Others

- proton + Nicotinamide adenine dinucleotide phosphate - reduced + Oxidized thioredoxin <-> Nicotinamide adenine dinucleotide phosphate + Reduced thioredoxin in the cytosol. Thioredoxin reductase (EC 1.8.1.9), encoded by OIW_RS13090 or OIW_RS14915.
Subsystem: Sulfur metabolism

- ATP + D-glycerate -> 3-Phospho-D-glycerate + ADP + proton in the cytosol. ATP:(R)-Glycerate 3-Phosphotransferase Ec:2.7.1.31, encoded by OIW_RS12085 or OIW_RS07220 or OIW_RS14080.
Subsystem: Unassigned